De Novo Triacylglycerol Biosynthesis TG(21:0/a-25:0/i-22:0) (SMP0109680, PW110723)

Organism: Bos taurus
Category: Metabolic

Reactions and transport
1. NADH + Dihydroxyacetone phosphate + Hydrogen Ion => NAD + Glycerol 3-phosphate; enzyme: Glycerol-3-phosphate dehydrogenase [NAD(+)], cytoplasmic (GPD1)
2. Heneicosanoyl-CoA + Glycerol 3-phosphate => Coenzyme A + LPA(21:0/0:0); enzyme: Dihydroxyacetone phosphate acyltransferase (GNPAT)
3. Transport: LPA(21:0/0:0) [Mitochondrial Outer Membrane] => LPA(21:0/0:0) [Endoplasmic Reticulum Membrane]
4. LPA(21:0/0:0) + Anteisopentacosanoyl-CoA => Coenzyme A + PA(21:0/a-25:0); enzyme: 1-acyl-sn-glycerol-3-phosphate acyltransferase alpha (AGPAT1)
5. Water + PA(21:0/a-25:0) => DG(21:0/a-25:0/0:0) + Phosphate; enzyme: Lipin 1 (LPIN1)
6. DG(21:0/a-25:0/0:0) + Isodocosanoyl-CoA => Coenzyme A + TG(21:0/a-25:0/i-22:0); enzyme: Diacylglycerol O-acyltransferase 1 (DGAT1)

Linked pathways
Glycolysis via Dihydroxyacetone phosphate

Proteins
Glycerol-3-phosphate dehydrogenase [NAD(+)], cytoplasmic (GPD1, Q5EA88); Dihydroxyacetone phosphate acyltransferase (GNPAT, A4IF87); Lipin 1 (LPIN1, E1BPE8); Diacylglycerol O-acyltransferase 1 (DGAT1, Q8MK44); 1-acyl-sn-glycerol-3-phosphate acyltransferase alpha (AGPAT1, Q95JH2)

Metabolites
Anteisopentacosanoyl-CoA; Coenzyme A; DG(21:0/a-25:0/0:0); Dihydroxyacetone phosphate; Glycerol 3-phosphate; Heneicosanoyl-CoA; Hydrogen Ion; Isodocosanoyl-CoA; LPA(21:0/0:0); NAD; NADH; PA(21:0/a-25:0); Phosphate; TG(21:0/a-25:0/i-22:0); Water

Summary
A triglyceride (TG, triacylglycerol, TAG, or triacylglyceride) is an ester derived from glycerol and three fatty acids. Triglycerides are the main constituents of body fat in humans and other animals, as well as vegetable fat. They are also present in the blood to enable the bidirectional transference of adipose fat and blood glucose from the liver, and are a major component of human skin oils (Wikipedia). De novo biosynthesis of triglycerides is also known as the phosphatidic acid pathway, and it is mainly associated with the liver and adipose tissue. All membrane-localized enzymes are coloured dark green in the image. First, dihydroxyacetone phosphate (or glycerone phosphate) from glycolysis is used by the cytosolic enzyme glycerol-3-phosphate dehydrogenase [NAD(+)] to synthesize sn-glycerol 3-phosphate. Second, the mitochondrial outer membrane enzyme glycerol-3-phosphate acyltransferase esterifies an acyl-group to the sn-1 position of sn-glycerol 3-phosphate to form 1-acyl-sn-glycerol 3-phosphate (lysophosphatidic acid or LPA). The next three steps are localized to the endoplasmic reticulum membrane. The enzyme 1-acyl-sn-glycerol-3-phosphate acyltransferase converts LPA into phosphatidic acid (1,2-diacyl-sn-glycerol 3-phosphate) by esterifying an acyl-group to the sn-2 position of the glycerol backbone. Next, magnesium-dependent phosphatidate phosphatase catalyzes the conversion of phosphatidic acid into diacylglycerol. Last, the enzyme diacylglycerol O-acyltransferase synthesizes triacylglycerol from diacylglycerol and a fatty acyl-CoA.